One subsystem of Lactobacillus reuteri strain P43 (Tjmoutinho/Lactobacillus), a genome-scale metabolic model of Limosilactobacillus reuteri: 10 reactions and 12 genes.
The model file names no subsystems; reactions are grouped by the subsystem or pathway that their identifiers have in BiGG, VMH, KEGG or MetaCyc, so a group may be only a fragment of its pathway.

- H2O + 5-Methylthioadenosine ⇌ Adenine + 5-Methylthio-D-ribose in the cytosol. Methylthioadenosine methylthioribohydrolase (EC 3.2.2.16, 3.2.2.9), encoded by 1598_._179_._peg_._814 and 1598_._179_._peg_._814.
- H2O + S-Adenosyl-homocysteine ⇌ Adenine + S-Ribosylhomocysteine in the cytosol. S-Adenosyl-L-homocysteine homocysteinylribohydrolase (EC 3.2.2.9), encoded by 1598_._179_._peg_._814 and 1598_._179_._peg_._814.
- NAD + 3-Mercaptolactate ⇌ NADH + H+ + Mercaptopyruvate in the cytosol. 3-Mercaptolactate:NAD+ oxidoreductase (EC 1.1.1.27), encoded by 1598_._179_._peg_._1200 or 1598_._179_._peg_._1410 or 1598_._179_._peg_._1451 or 1598_._179_._peg_._197 or 1598_._179_._peg_._595 or 1598_._179_._peg_._70.
- L-Glutamate + 4-methylthio 2-oxobutyrate ⇌ 2-Oxoglutarate + L-Methionine in the cytosol. 2-keto-4-methylthiobutyrate transamination (EC 2.6.1.5, 2.6.1.57), encoded by 1598_._179_._peg_._978.
- H2O + ATP + L-Methionine → Phosphate + PPi + S-Adenosyl-L-methionine + H+ in the cytosol. ATP:L-methionine S-adenosyltransferase (EC 2.5.1.6), encoded by 1598_._179_._peg_._1744.
- L-Methionine + Tetrahydrofolate → Homocysteine + 5-Methyltetrahydrofolate in the cytosol. 5-Methyltetrahydrofolate:L-homocysteine S-methyltransferase (EC 2.1.1.13), no gene assigned.
- Succinyl-CoA + L-Homoserine → CoA + O-Succinyl-L-homoserine in the cytosol. Succinyl-CoA:L-homoserine O-succinyltransferase (EC 2.3.1.46), encoded by 1598_._179_._peg_._1904.
- H2O + S-Adenosyl-homocysteine → Homocysteine + Adenosine in the cytosol. S-Adenosyl-L-homocysteine hydrolase (EC 3.3.1.1), no gene assigned.
- H2S + O-Acetyl-L-serine → Acetate + L-Cysteine in the cytosol. O3-acetyl-L-serine:hydrogen-sulfide 2-amino-2-carboxyethyltransferase (EC 2.5.1.47, 2.5.1.65), encoded by 1598_._179_._peg_._1905.
- H2O + L-Cysteine → NH3 + Pyruvate + H+ + H2S in the cytosol. L-Cysteine hydrogen-sulfide-lyase (deaminating; pyruvate-forming) (EC 4.1.99.1, 4.4.1.1, 4.4.1.28), encoded by 1598_._179_._peg_._922.

Genes: 1598_._179_._peg_._814, 1598_._179_._peg_._1905, 1598_._179_._peg_._922, 1598_._179_._peg_._1744, 1598_._179_._peg_._1200, 1598_._179_._peg_._1410, 1598_._179_._peg_._1451, 1598_._179_._peg_._197, 1598_._179_._peg_._595, 1598_._179_._peg_._70, 1598_._179_._peg_._978, 1598_._179_._peg_._1904

Subsystem: Cysteine and methionine metabolism